One subsystem of EMBL GEMs Staphylococcus sciuri FDAARGOS 285, a genome-scale metabolic model of Staphylococcus sciuri FDAARGOS 285: 10 reactions and 5 genes.
The model file names no subsystems; reactions are grouped by the subsystem or pathway that their identifiers have in BiGG, VMH, KEGG or MetaCyc, so a group may be only a fragment of its pathway.

1. Acetylornithine deacetylase, EC 3.5.1.14, 3.5.1.16
   N2-Acetyl-L-ornithine + H2O => Acetate + L Ornithine  (cytosol)

2. Ornithine transaminase, EC 2.6.1.13
   2-Oxoglutarate + L Ornithine => L-Glutamate + L-Glutamate 5-semialdehyde  (cytosol)
   Genes: WP_049319830.1

3. Dihydroxy acid dehydratase  2 3 dihydroxy 3 methylpentanoate
   (R)-2,3-Dihydroxy-3-methylpentanoate => H2O + R 2 Oxo 3 methylpentanoate  (cytosol)

4. Isoleucine dehydrogenase, EC 1.4.1.20, 1.4.1.9
   H2O + L-Isoleucine + Nicotinamide adenine dinucleotide <=> H+ + Nicotinamide adenine dinucleotide - reduced + Ammonium + R 2 Oxo 3 methylpentanoate  (cytosol)
   Genes: WP_088592330.1

5. 3 hydroxyisobutyrate dehydrogenase
   Nicotinamide adenine dinucleotide + 3-Hydroxy-2-methylpropanoate => H+ + Nicotinamide adenine dinucleotide - reduced + 2R 2 Methyl 3 oxopropanoate  (cytosol)

6. Methylmalonate semialdehyde dehydrogenase  acylating
   Coenzyme A + Nicotinamide adenine dinucleotide + S Methylmalonate semialdehyde => CO2 + Nicotinamide adenine dinucleotide - reduced + Propanoyl-CoA  (cytosol)
   Genes: WP_048541601.1

7. L methionine R oxide reductase  trdrd
   Reduced thioredoxin + L methionine R oxide => H2O + L-Methionine + Oxidized thioredoxin  (cytosol)
   Genes: WP_058591266.1

8. L methionine R oxide  H2O2
   Hydrogen peroxide + L-Methionine => H2O + L methionine R oxide  (cytosol)
   Genes: WP_058591266.1

9. L methionine S oxide reductase  H2O2
   Hydrogen peroxide + L-Methionine => H2O + L Methionine S oxide  (cytosol)
   Genes: WP_088592355.1

10. L methionine S oxide reductase  trdrd, EC 1.8.4.13, 1.8.4.14
   Reduced thioredoxin + L Methionine S oxide => H2O + L-Methionine + Oxidized thioredoxin  (cytosol)
   Genes: WP_088592355.1

Genes: WP_088592330.1, WP_058591266.1, WP_088592355.1, WP_048541601.1, WP_049319830.1

Subsystem: Amino acids and related molecules